# Cardiolipin Biosynthesis CL(a-13:0/i-22:0/i-14:0/i-20:0)[rac] (SMP0488743)

Organism: Homo sapiens
Category: Metabolite Pathway / Metabolic

## Description
Cardiolipin (CL) is an important component of the inner mitochondrial membrane where it constitutes about 20% of the total lipid composition. It is essential for the optimal function of numerous enzymes that are involved in mitochondrial energy metabolism (Wikipedia). Cardiolipin biosynthesis occurs mainly in the mitochondria, but there also exists an alternative synthesis route for CDP-diacylglycerol that takes place in the endoplasmic reticulum. This second route may supplement this pathway. All membrane-localized enzymes are coloured dark green in the image. First, dihydroxyacetone phosphate (or glycerone phosphate) from glycolysis is used by the cytosolic enzyme glycerol-3-phosphate dehydrogenase [NAD(+)] to synthesize sn-glycerol 3-phosphate. Second, the mitochondrial outer membrane enzyme glycerol-3-phosphate acyltransferase esterifies an acyl-group to the sn-1 position of sn-glycerol 3-phosphate to form 1-acyl-sn-glycerol 3-phosphate (lysophosphatidic acid or LPA). Third, the enzyme 1-acyl-sn-glycerol-3-phosphate acyltransferase converts LPA into phosphatidic acid (PA or 1,2-diacyl-sn-glycerol 3-phosphate) by esterifying an acyl-group to the sn-2 position of the glycerol backbone. PA is then transferred to the inner mitochondrial membrane to continue cardiolipin synthesis. Fourth, magnesium-dependent phosphatidate cytidylyltransferase catalyzes the conversion of PA into CDP-diacylglycerol. Fifth, CDP-diacylglycerol--glycerol-3-phosphate 3-phosphatidyltransferase synthesizes phosphatidylglycerophosphate (PGP). Sixth, phosphatidylglycerophosphatase and protein-tyrosine phosphatase dephosphorylates PGP to form phosphatidylglycerol (PG). Last, cardiolipin synthase catalyzes the synthesis of cardiolipin by transferring a phosphatidyl group from a second CDP-diacylglycerol to PG. It requires a divalent metal cation cofactor.

## Reactions among these elements
1. Dihydroxyacetone phosphate + NADH => Glycerol 3-phosphate + NAD; enzyme: Glycerol-3-phosphate dehydrogenase [NAD(+)], cytoplasmic (GPD1)
2. Anteisotridecanoyl-CoA + Glycerol 3-phosphate => Coenzyme A + LysoPA(a-13:0/0:0); enzyme: Glycerol-3-phosphate acyltransferase (GPAM)
3. LysoPA(a-13:0/0:0) + Isodocosanoyl-CoA => PA(a-13:0/i-22:0) + Coenzyme A; enzyme: 1-Acyl-sn-glycerol-3-phosphate acyltransferase epsilon (AGPAT5)
4. Cytidine triphosphate + PA(a-13:0/i-22:0) => Pyrophosphate + CDP-DG(a-13:0/i-22:0); enzyme: Phosphatidate cytidylyltransferase 2 (CDS2)
5. CDP-DG(a-13:0/i-22:0) + Glycerol 3-phosphate => PGP(a-13:0/i-22:0) + Cytidine monophosphate; enzyme: CDP-diacylglycerol--glycerol-3-phosphate 3-phosphatidyltransferase, mitochondrial (PGS1)

## Proteins
Glycerol-3-phosphate dehydrogenase [NAD(+)], cytoplasmic (GPD1, P21695); 1-Acyl-sn-glycerol-3-phosphate acyltransferase epsilon (AGPAT5, Q9NUQ2); Phosphatidate cytidylyltransferase 2 (CDS2, O95674); CDP-diacylglycerol--glycerol-3-phosphate 3-phosphatidyltransferase, mitochondrial (PGS1, Q32NB8); Phosphatidylglycerophosphatase and protein-tyrosine phosphatase 1 (PTPMT1, Q8WUK0); Cardiolipin synthase (CRLS1, Q9UJA2); Glycerol-3-phosphate acyltransferase

## Genes in the diagram
GPAM

## Metabolites
Anteisotridecanoyl-CoA; CDP-DG(a-13:0/i-22:0); CDP-DG(i-14:0/i-20:0); Coenzyme A; Cytidine monophosphate; Cytidine triphosphate; Dihydroxyacetone phosphate; Glycerol 3-phosphate; Hydrogen Ion; Isodocosanoyl-CoA; LysoPA(a-13:0/0:0); NAD; NADH; PA(a-13:0/i-22:0); PG(16:0/16:0); PGP(a-13:0/i-22:0); Phosphate; Pyrophosphate; Water

## References
PMID 16678169, PMID 21173190, PMID 22409430, PMID 18238778, PMID 24549054, PMID 7772607, PMID 14702039, PMID 17974005